AGORA2 Shigella sonnei str Moseley: ROS detoxification
Organism: Shigella sonnei str Moseley
3 reactions and 6 genes.

1. Superoxide Dismutase (SPODM), EC 1.15.1.1
   2 H+ + 2 superoxide → Hydrogen peroxide + O2  (cytosol)
   Genes: BE03_RS02380 or BE03_RS15180 or BE03_RS15140

2. hydrogen peroxide reductase (thioredoxin) (THIORDXi), EC 1.11.1.7
   Hydrogen peroxide + Reduced thioredoxin → 2 H2O + Oxidized thioredoxin  (cytosol)
   Genes: BE03_RS03050

3. Hydrogen-Peroxide:Hydrogen-Peroxide Oxidoreductase Ec:1.11.1.6 (r0010)
   2 Hydrogen peroxide → 2 H2O + O2  (cytosol)
   Genes: BE03_RS15770 or BE03_RS02000

Genes: BE03_RS02380, BE03_RS15180, BE03_RS15140, BE03_RS03050, BE03_RS15770, BE03_RS02000